Pathway: Fatty acid degradation - Pseudomonas sp. HLS-6
KEGG pathway pshl00071
Organism: Pseudomonas sp. HLS-6
Derived from the reference map by orthology, which does not show that the pathway is active here.
Only part of this genome's gene assignments is listed here.
Class: Metabolism > Lipid metabolism

Reactions:
* Palmitoyl-CoA => trans-Hexadec-2-enoyl-CoA. Palmitoyl-CoA + FAD <=> trans-Hexadec-2-enoyl-CoA + FADH2 (R01279, EC 1.3.99.-). Catalysed by acyl-CoA dehydrogenase: fadE (CS390_17560).
* Tetradecanoyl-CoA => trans-Tetradec-2-enoyl-CoA. Tetradecanoyl-CoA + FAD <=> trans-Tetradec-2-enoyl-CoA + FADH2 (R03990, EC 1.3.99.-). Catalysed by acyl-CoA dehydrogenase: fadE.
* Lauroyl-CoA => 2-trans-Dodecenoyl-CoA. Lauroyl-CoA + FAD <=> 2-trans-Dodecenoyl-CoA + FADH2 (R03857, EC 1.3.99.-). Catalysed by acyl-CoA dehydrogenase: fadE.
* Decanoyl-CoA => trans-Dec-2-enoyl-CoA. Decanoyl-CoA + FAD <=> trans-Dec-2-enoyl-CoA + FADH2 (R04754, EC 1.3.99.-). Catalysed by acyl-CoA dehydrogenase: fadE.
* Octanoyl-CoA => trans-Oct-2-enoyl-CoA. Octanoyl-CoA + FAD <=> trans-Oct-2-enoyl-CoA + FADH2 (R03777, EC 1.3.99.-). Catalysed by acyl-CoA dehydrogenase: fadE.
* Hexanoyl-CoA => trans-Hex-2-enoyl-CoA. Hexanoyl-CoA + FAD <=> trans-Hex-2-enoyl-CoA + FADH2 (R04751, EC 1.3.99.-). Catalysed by acyl-CoA dehydrogenase: fadE.
* Butanoyl-CoA => Crotonoyl-CoA. Butanoyl-CoA + FAD <=> FADH2 + Crotonoyl-CoA (R01175, EC 1.3.99.-). Catalysed by acyl-CoA dehydrogenase: fadE.
* Hexadecanoic acid <=> Palmitoyl-CoA. ATP + Hexadecanoic acid + CoA <=> AMP + Palmitoyl-CoA + Diphosphate (R01280, EC 6.2.1.3). Catalysed by long-chain-fatty-acid---CoA ligase: CS390_06730.

Modules complete in this genome:
* beta-Oxidation, acyl-CoA synthesis (M00086)
